One subsystem of SRR9222120.asm1 (Gibbons-Lab/2021_microbiome_course_data), a genome-scale metabolic model of an organism or community that the file does not name: 15 reactions and 15 genes.
The model file names no subsystems; reactions are grouped by the subsystem or pathway that their identifiers have in BiGG, VMH, KEGG or MetaCyc, so a group may be only a fragment of its pathway.

1. 3-sulfino-alanine transaminase (irreversible), EC 2.6.1.1
   3-Sulfino-L-alanine + 2-Oxoglutarate + H+ <-> 3-Sulfinopyruvate + L-Glutamate  (cytosol)
   Genes: k141_80_15

2. Alanyl aminopeptidase (cys-gly), EC 3.4.11.1, 3.4.11.2, 3.4.11.23, 3.4.13.-, 3.4.13.18
   Cys Gly + H2O -> L-Cysteine + Glycine  (cytosol)
   Genes: k141_101_35 or k141_103_35 or k141_135_46 or k141_86_65 or (k141_103_59 and k141_135_46 and k141_3_97)

3. Cysteine Desulfhydrase, EC 4.4.1.1, 4.4.1.28, 4.4.1.8
   L-Cysteine + H2O -> Hydrogen sulfide + Ammonium + Pyruvate  (cytosol)
   Genes: k141_138_151

4. Cysteine synthase, EC 2.5.1.47, 2.5.1.65
   O-Acetyl-L-serine + Hydrogen sulfide -> Acetate + L-Cysteine + H+  (cytosol)
   Genes: k141_101_133

5. Cysteine desulfurase
   L-Cysteine <-> L-Alanine + Sulfur  (cytosol)
   Genes: k141_101_35

6. Cysteine transaminase, EC 2.6.1.1, 2.6.1.3
   2-Oxoglutarate + L-Cysteine -> L-Glutamate + Mercaptopyruvate  (cytosol)
   Genes: k141_138_151 or k141_80_15

7. Cysteine synthase, EC 2.5.1.47, 2.5.1.65
   O-Acetyl-L-serine + Hydrogen sulfide -> Acetate + L-Cysteine + H+  (cytosol)
   Genes: k141_101_133

8. ASPA2
   3-Sulfino-L-alanine + 2-Oxoglutarate + H+ -> 3-Sulfinopyruvate + L-Glutamate  (cytosol)
   Genes: k141_138_151

9. Phosphoadenylyl-sulfate reductase (thioredoxin), EC 1.8.4.8
   3'-Phosphoadenylyl sulfate + Reduced thioredoxin -> 2 H+ + Adenosine 3',5'-bisphosphate + Sulfite + Oxidized thioredoxin  (cytosol)
   Genes: k141_36_9 or k141_3_209

10. 3',5'-bisphosphate nucleotidase, EC 3.1.3.7, 3.1.3.97
   H2O + Adenosine 3',5'-bisphosphate -> AMP + Phosphate  (cytosol)
   Genes: k141_65_126

11. Sulfite reductase (NADPH2), EC 1.8.1.2
   5 H+ + 3 NADPH + Sulfite -> 3 H2O + Hydrogen sulfide + 3 NADP+  (cytosol)
   Genes: k141_13_85 and k141_160_9

12. Serine O-acetyltransferase, EC 2.3.1.30
   Acetyl-CoA + L-Serine <-> O-Acetyl-L-serine + CoA  (cytosol)
   Genes: k141_130_24

13. Cysteine synthase  Thiosulfate, EC 2.5.1.47, 2.5.1.49, 4.2.99.8
   O-Acetyl-L-serine + Reduced thioredoxin + Thiosulfate -> Acetate + L-Cysteine + H+ + Sulfite + Oxidized thioredoxin  (cytosol)
   Genes: k141_101_133

14. O-acetyl-L-serine sulfhydrylase, EC 2.5.1.47
   O-Acetyl-L-serine + Thiosulfate -> Acetate + S-Sulfo-L-cysteine  (cytosol)
   Genes: k141_101_133

15. S-sulfo-L-cysteine sulfite lyase
   2 Reduced glutathione + S-Sulfo-L-cysteine -> L-Cysteine + Oxidized glutathione + H+ + Sulfite  (cytosol)

Genes: k141_80_15, k141_101_133, k141_101_35, k141_103_35, k141_135_46, k141_86_65, k141_103_59, k141_3_97, k141_138_151, k141_65_126, k141_36_9, k141_3_209, k141_130_24, k141_13_85, k141_160_9

Subsystem: Cysteine Metabolism